Lysine metabolism in an organism or community that the file does not name
Subsystem of SRR9219867.asm1 (Gibbons-Lab/2021_microbiome_course_data), a genome-scale metabolic model of an organism or community that the file does not name. It holds 11 reactions and 11 genes.
The model file names no subsystems; reactions are grouped by the subsystem or pathway that their identifiers have in BiGG, VMH, KEGG or MetaCyc, so a group may be only a fragment of its pathway.

reaction | equation | compartment | EC | gene rule | PMID
5-aminopentanoate:2-oxoglutarate aminotransferase | 5-Aminopentanoate + 2-Oxoglutarate <=> L-Glutamate + 5-Oxopentanoate | cytosol | 2.6.1.48 | k141_79_5 | -
Glutarate-semialdehyde:NAD+ oxidoreductase | H2O + NAD+ + 5-Oxopentanoate <=> Glutarate + 2 H+ + NADH | cytosol | 1.2.1.20 | k141_272_16 or k141_79_4 | -
Glutaryl-CoA synthetase | ATP + CoA + Glutarate => ADP + Glutaryl-CoA mitochondria + Phosphate | cytosol | 6.2.1.6 | k141_203_158 | -
Glutaryl CoAdihydrolipoamide S succinyltransferase | S-Glutaryldihydrolipoamide + CoA <=> Dihydrolipoamide + Glutaryl-CoA mitochondria | cytosol | 2.3.1.61 | k141_203_160 or k141_203_161 | -
Glutaryl-CoA dehydrogenase (citosol) | FAD + Glutaryl-CoA mitochondria + H+ => Crotonoyl-CoA + CO2 + FADH2 | cytosol | 1.3.8.6, 1.3.99.7 | k141_233_80 | -
Glutarate hydroxylase | 2-Oxoglutarate + Glutarate + O2 => (S)-2-Hydroxyglutarate + CO2 + Succinate | cytosol | - | k141_79_2 | -
Lysine racemase | L-Lysine <=> D-Lysine | cytosol | 5.1.1.5, 5.1.1.9 | k141_81_20 | -
D Amino acid dehydrogenase | FAD + H2O + D-Lysine => 6-Amino-2-oxohexanoate + FADH2 + Ammonium | cytosol | - | k141_17_21 | -
D Lysine2 oxoglutarate aminotransferase | 2-Oxoglutarate + D-Lysine <=> 6-Amino-2-oxohexanoate + D-Glutamate | cytosol | - | k141_81_19 | -
D Lysinepyruvate aminotransferase | D-Lysine + Pyruvate <=> 6-Amino-2-oxohexanoate + D-Alanine | cytosol | - | k141_81_19 | -
2 Oxoadipatelipoamde 2 oxidoreductase decarboxylating and acceptor succinylating | 2 Oxoadipate + H+ + Lipoamide => S-Glutaryldihydrolipoamide + CO2 | cytosol | 1.2.4.2 | k141_203_160 | -